# Cardiolipin Biosynthesis CL(i-14:0/17:0/18:0/23:0) (SMP0317460, PW323126)

Organism: Mus musculus
Category: Metabolite Pathway / Metabolic
Propagated by homology from PW239153

## Summary
Cardiolipin (CL) is an important component of the inner mitochondrial membrane where it constitutes about 20% of the total lipid composition. It is essential for the optimal function of numerous enzymes that are involved in mitochondrial energy metabolism (Wikipedia). Cardiolipin biosynthesis occurs mainly in the mitochondria, but there also exists an alternative synthesis route for CDP-diacylglycerol that takes place in the endoplasmic reticulum. This second route may supplement this pathway. All membrane-localized enzymes are coloured dark green in the image. First, dihydroxyacetone phosphate (or glycerone phosphate) from glycolysis is used by the cytosolic enzyme glycerol-3-phosphate dehydrogenase [NAD(+)] to synthesize sn-glycerol 3-phosphate. Second, the mitochondrial outer membrane enzyme glycerol-3-phosphate acyltransferase esterifies an acyl-group to the sn-1 position of sn-glycerol 3-phosphate to form 1-acyl-sn-glycerol 3-phosphate (lysophosphatidic acid or LPA). Third, the enzyme 1-acyl-sn-glycerol-3-phosphate acyltransferase converts LPA into phosphatidic acid (PA or 1,2-diacyl-sn-glycerol 3-phosphate) by esterifying an acyl-group to the sn-2 position of the glycerol backbone. PA is then transferred to the inner mitochondrial membrane to continue cardiolipin synthesis. Fourth, magnesium-dependent phosphatidate cytidylyltransferase catalyzes the conversion of PA into CDP-diacylglycerol. Fifth, CDP-diacylglycerol--glycerol-3-phosphate 3-phosphatidyltransferase synthesizes phosphatidylglycerophosphate (PGP). Sixth, phosphatidylglycerophosphatase and protein-tyrosine phosphatase dephosphorylates PGP to form phosphatidylglycerol (PG). Last, cardiolipin synthase catalyzes the synthesis of cardiolipin by transferring a phosphatidyl group from a second CDP-diacylglycerol to PG. It requires a divalent metal cation cofactor.

## Reactions among these elements
1. Dihydroxyacetone phosphate + NADH => Glycerol 3-phosphate + NAD; catalysed by Glycerol-3-phosphate dehydrogenase [NAD(+)], cytoplasmic (Gpd1)
2. Isotetradecanoyl-CoA + Glycerol 3-phosphate => Coenzyme A + LysoPA(i-14:0/0:0); catalysed by Glycerol-3-phosphate acyltransferase

## Proteins
Glycerol-3-phosphate dehydrogenase [NAD(+)], cytoplasmic (Gpd1, P13707); Glycerol-3-phosphate dehydrogenase [NAD(+)], cytoplasmic (Gpd1, Q5DTS5); 1-Acyl-sn-glycerol-3-phosphate acyltransferase epsilon (Agpat5, Q9D1E8); 1-acyl-sn-glycerol-3-phosphate acyltransferase epsilon (Agpat5, Q8CGN6); Phosphatidate cytidylyltransferase 2 (Cds2, Q99L43); Phosphatidate cytidylyltransferase 2 (Cds2, Q6NSU1); CDP-diacylglycerol--glycerol-3-phosphate 3-phosphatidyltransferase, mitochondrial (Pgs1, Q8BHF7); CDP-diacylglycerol--glycerol-3-phosphate 3-phosphatidyltransferase, mitochondrial (Pgs1, Q8R4R7); Phosphatidylglycerophosphatase and protein-tyrosine phosphatase 1 (Ptpmt1, Q66GT5); Phosphatidylglycerophosphatase and protein-tyrosine phosphatase 1 (Ptpmt1, Q9D622); Glycerol-3-phosphate acyltransferase; Cardiolipin synthase

## Genes in the diagram
Gpam, Crls1

## Metabolites
Coenzyme A; Cytidine monophosphate; Cytidine triphosphate; Dihydroxyacetone phosphate; Glycerol 3-phosphate; Heptadecanoyl-CoA; Hydrogen Ion; Isotetradecanoyl-CoA; LysoPA(i-14:0/0:0); NAD; NADH; PG(16:0/16:0); Phosphate; Pyrophosphate; Water

## References
PMID 3027100, PMID 3755721, PMID 3015943, PMID 1721057, PMID 16682971, PMID 16141072